Purine metabolism in an organism or community that the file does not name
Subsystem of SRR9275304.asm1 (Gibbons-Lab/2021_microbiome_course_data), a genome-scale metabolic model of an organism or community that the file does not name. It holds 12 reactions and 10 genes.
The model file names no subsystems; reactions are grouped by the subsystem or pathway that their identifiers have in BiGG, VMH, KEGG or MetaCyc, so a group may be only a fragment of its pathway.

reaction | equation | compartment | EC | gene rule | PMID
AGPOP: DGTP:pyruvate 2-O-phosphotransferase, cytosol | DGDP + H+ + Phosphoenolpyruvate -> DGTP + Pyruvate | cytosol | 2.7.1.40 | k141_38_167 | -
ANTDR | ATP + Reduced FMN -> DATP + FMN C17H19N4O9P + H2O | cytosol | - | k141_37_27 | -
AP3S | ADP + ATP + 4 H+ -> P1,P3-Bis(5-adenosyl) triphosphate + Diphosphate | cytosol | - | k141_53_130 | -
TPHAP | H2O + P1,P3-Bis(5-adenosyl) triphosphate -> ADP + AMP + 5 H+ | cytosol | - | - | -
ATAH_1 | Allantoate + H2O <-> (-)-Ureidoglycolate + Urea | cytosol | - | - | -
DGNSK: Deoxyguanosine kinase | ATP + Deoxyguanosine -> ADP + DGMP + H+ | cytosol | 2.7.1.113, 2.7.1.145, 2.7.1.74 | k141_37_173 | -
GDPDPKE | ATP + GTP + 6 H+ -> AMP + PppGpp | cytosol | - | k141_61_62 or k141_61_97 | -
GDTPR | H2O + PppGpp -> 8 H+ + Phosphate + Guanosine 3',5'-bis(diphosphate) | cytosol | - | k141_38_137 or k141_61_97 | -
PPGPPDPE | H2O + PppGpp -> GTP + 7 H+ + Diphosphate | cytosol | - | k141_61_62 | -
GNNUC: Ribosylpyrimidine nucleosidase | Guanosine + H2O -> Guanine + D-Ribose | cytosol | 3.2.2.1, 3.2.2.8 | k141_37_204 or k141_37_60 or k141_69_24 | -
RNTR2_2 | Reduced FMN + GTP -> DGTP + FMN C17H19N4O9P + H2O | cytosol | - | k141_37_27 | -
r0280: DATP:pyruvate O2-phosphotransferase Purine metabolism EC:2.7.1.40 | DADP + H+ + Phosphoenolpyruvate -> DATP + Pyruvate | cytosol | 2.7.1.40 | k141_38_167 | -

Genes: k141_38_167, k141_37_27, k141_53_130, k141_37_173, k141_61_62, k141_61_97, k141_38_137, k141_37_204, k141_37_60, k141_69_24